Water-water cycle in an organism or community that the file does not name (part 35 of 206)
Subsystem of Model Exported from COBRA Toolbox (emilpaulitz/PCM), a genome-scale metabolic model of an organism or community that the file does not name. It holds 4779 reactions and 70 genes.

817. photosystem II, EC 1.10.3.9
   2 H2O, water [chloroplast] + 4 H+, proton [chloroplast] + 4 Photon [chloroplast] + 2 Plastoquinone-9 [chloroplast] + 0.00847227 prot_G00024 [chloroplast] + 0.00585607 prot_G00137 [chloroplast] + 0.00852701 prot_G00232 [chloroplast] + 0.0043989 prot_G00284 [chloroplast] + 0.00411388 prot_G00503 [chloroplast] + 0.00354605 prot_G00579 [chloroplast] + 0.00334461 prot_G00816 [chloroplast] + 0.00747528 prot_G01199 [chloroplast] + 0.0106338 prot_G01365 [chloroplast] + 0.0170967 prot_G01673 [chloroplast] + 0.0033811 prot_G01684 [chloroplast] + 0.0118793 prot_G01726 [chloroplast] + 0.014829 prot_G01779 [chloroplast] + 0.0144323 prot_P56761 [chloroplast] + 0.00342562 prot_P56779 [chloroplast] + 0.00150243 prot_P56781 [chloroplast] + 0.0025454 prot_P56782 [chloroplast] + 0.00239724 prot_P56790 [chloroplast] + 0.00163125 prot_P60129 [chloroplast] + 0.00139477 prot_P61839 [chloroplast] + 0.00161446 prot_P62095 [chloroplast] + 0.00152104 prot_P62100 [chloroplast] + 0.00138054 prot_P62109 [chloroplast] + 0.00172321 prot_P62113 [chloroplast] => O2, oxygen [chloroplast] + 4 H+, proton [thylakoidLumen] + 2 Plastoquinol-9 [chloroplast]
   Genes: ATTanz_1_CG10040 and ATTanz_1_CG10430 and ATTanz_1_CG11250 and ATTanz_1_CG11570 and ATTanz_1_1G15490 and ATTanz_1_1G42390 and ATTanz_1_1G59910 and ATTanz_1_1G70640 and ATTanz_1_2G14190 and ATTanz_1_2G29960 and ATTanz_1_3G30260 and ATTanz_1_4G14150 and ATTanz_1_5G66040 and AtCg00070 and AtCg00080 and AtCg00220 and AtCg00270 and AtCg00300 and AtCg00550 and AtCg00560 and AtCg00570 and AtCg00580 and AtCg00690 and AtCg00700

818. photosystem II, EC 1.10.3.9
   2 H2O, water [chloroplast] + 4 H+, proton [chloroplast] + 4 Photon [chloroplast] + 2 Plastoquinone-9 [chloroplast] + 0.00847227 prot_G00024 [chloroplast] + 0.00585607 prot_G00137 [chloroplast] + 0.00852701 prot_G00232 [chloroplast] + 0.0043989 prot_G00284 [chloroplast] + 0.00411388 prot_G00503 [chloroplast] + 0.00354605 prot_G00579 [chloroplast] + 0.00334461 prot_G00816 [chloroplast] + 0.00747528 prot_G01199 [chloroplast] + 0.0106338 prot_G01365 [chloroplast] + 0.0106965 prot_G01588 [chloroplast] + 0.0033811 prot_G01636 [chloroplast] + 0.0170967 prot_G01731 [chloroplast] + 0.014829 prot_G01779 [chloroplast] + 0.0144323 prot_P56761 [chloroplast] + 0.00342562 prot_P56779 [chloroplast] + 0.00150243 prot_P56781 [chloroplast] + 0.0025454 prot_P56782 [chloroplast] + 0.00239724 prot_P56790 [chloroplast] + 0.00163125 prot_P60129 [chloroplast] + 0.00139477 prot_P61839 [chloroplast] + 0.00161446 prot_P62095 [chloroplast] + 0.00152104 prot_P62100 [chloroplast] + 0.00138054 prot_P62109 [chloroplast] + 0.00172321 prot_P62113 [chloroplast] => O2, oxygen [chloroplast] + 4 H+, proton [thylakoidLumen] + 2 Plastoquinol-9 [chloroplast]
   Genes: ATTanz_1_CG10360 and ATTanz_1_CG10430 and ATTanz_1_CG11040 and ATTanz_1_CG11450 and ATTanz_1_1G15490 and ATTanz_1_1G42390 and ATTanz_1_1G59910 and ATTanz_1_1G70640 and ATTanz_1_2G14190 and ATTanz_1_2G29960 and ATTanz_1_3G30260 and ATTanz_1_4G14150 and ATTanz_1_5G66040 and AtCg00070 and AtCg00080 and AtCg00220 and AtCg00270 and AtCg00300 and AtCg00550 and AtCg00560 and AtCg00570 and AtCg00580 and AtCg00690 and AtCg00700

819. photosystem II, EC 1.10.3.9
   2 H2O, water [chloroplast] + 4 H+, proton [chloroplast] + 4 Photon [chloroplast] + 2 Plastoquinone-9 [chloroplast] + 0.00847227 prot_G00024 [chloroplast] + 0.00585607 prot_G00137 [chloroplast] + 0.00852701 prot_G00232 [chloroplast] + 0.0043989 prot_G00284 [chloroplast] + 0.00411388 prot_G00503 [chloroplast] + 0.00354605 prot_G00579 [chloroplast] + 0.00334461 prot_G00816 [chloroplast] + 0.00747528 prot_G01199 [chloroplast] + 0.0106338 prot_G01365 [chloroplast] + 0.0106965 prot_G01588 [chloroplast] + 0.0170967 prot_G01601 [chloroplast] + 0.0033811 prot_G01722 [chloroplast] + 0.014829 prot_G01779 [chloroplast] + 0.0144323 prot_P56761 [chloroplast] + 0.00342562 prot_P56779 [chloroplast] + 0.00150243 prot_P56781 [chloroplast] + 0.0025454 prot_P56782 [chloroplast] + 0.00239724 prot_P56790 [chloroplast] + 0.00163125 prot_P60129 [chloroplast] + 0.00139477 prot_P61839 [chloroplast] + 0.00161446 prot_P62095 [chloroplast] + 0.00152104 prot_P62100 [chloroplast] + 0.00138054 prot_P62109 [chloroplast] + 0.00172321 prot_P62113 [chloroplast] => O2, oxygen [chloroplast] + 4 H+, proton [thylakoidLumen] + 2 Plastoquinol-9 [chloroplast]
   Genes: ATTanz_1_CG10360 and ATTanz_1_CG10430 and ATTanz_1_CG11030 and ATTanz_1_CG11460 and ATTanz_1_1G15490 and ATTanz_1_1G42390 and ATTanz_1_1G59910 and ATTanz_1_1G70640 and ATTanz_1_2G14190 and ATTanz_1_2G29960 and ATTanz_1_3G30260 and ATTanz_1_4G14150 and ATTanz_1_5G66040 and AtCg00070 and AtCg00080 and AtCg00220 and AtCg00270 and AtCg00300 and AtCg00550 and AtCg00560 and AtCg00570 and AtCg00580 and AtCg00690 and AtCg00700

820. photosystem II, EC 1.10.3.9
   2 H2O, water [chloroplast] + 4 H+, proton [chloroplast] + 4 Photon [chloroplast] + 2 Plastoquinone-9 [chloroplast] + 0.00847227 prot_G00024 [chloroplast] + 0.00585607 prot_G00137 [chloroplast] + 0.00852701 prot_G00232 [chloroplast] + 0.0043989 prot_G00284 [chloroplast] + 0.00411388 prot_G00503 [chloroplast] + 0.00354605 prot_G00579 [chloroplast] + 0.00334461 prot_G00816 [chloroplast] + 0.00747528 prot_G01199 [chloroplast] + 0.0106338 prot_G01365 [chloroplast] + 0.0118793 prot_G01589 [chloroplast] + 0.0033811 prot_G01636 [chloroplast] + 0.0266649 prot_G01696 [chloroplast] + 0.0167511 prot_G01767 [chloroplast] + 0.0144323 prot_P56761 [chloroplast] + 0.00342562 prot_P56779 [chloroplast] + 0.00150243 prot_P56781 [chloroplast] + 0.0025454 prot_P56782 [chloroplast] + 0.00239724 prot_P56790 [chloroplast] + 0.00163125 prot_P60129 [chloroplast] + 0.00139477 prot_P61839 [chloroplast] + 0.00161446 prot_P62095 [chloroplast] + 0.00152104 prot_P62100 [chloroplast] + 0.00138054 prot_P62109 [chloroplast] + 0.00172321 prot_P62113 [chloroplast] => O2, oxygen [chloroplast] + 4 H+, proton [thylakoidLumen] + 2 Plastoquinol-9 [chloroplast]
   Genes: ATTanz_1_CG10300 and ATTanz_1_CG10590 and ATTanz_1_CG11040 and ATTanz_1_CG11350 and ATTanz_1_1G15490 and ATTanz_1_1G42390 and ATTanz_1_1G59910 and ATTanz_1_1G70640 and ATTanz_1_2G14190 and ATTanz_1_2G29960 and ATTanz_1_3G30260 and ATTanz_1_4G14150 and ATTanz_1_5G66040 and AtCg00070 and AtCg00080 and AtCg00220 and AtCg00270 and AtCg00300 and AtCg00550 and AtCg00560 and AtCg00570 and AtCg00580 and AtCg00690 and AtCg00700

821. photosystem II, EC 1.10.3.9
   2 H2O, water [chloroplast] + 4 H+, proton [chloroplast] + 4 Photon [chloroplast] + 2 Plastoquinone-9 [chloroplast] + 0.00847227 prot_G00024 [chloroplast] + 0.00585607 prot_G00137 [chloroplast] + 0.00852701 prot_G00232 [chloroplast] + 0.0043989 prot_G00284 [chloroplast] + 0.00411388 prot_G00503 [chloroplast] + 0.00354605 prot_G00579 [chloroplast] + 0.00334461 prot_G00816 [chloroplast] + 0.00747528 prot_G01199 [chloroplast] + 0.0106338 prot_G01365 [chloroplast] + 0.0118793 prot_G01589 [chloroplast] + 0.0170967 prot_G01601 [chloroplast] + 0.0266649 prot_G01696 [chloroplast] + 0.0033811 prot_G01765 [chloroplast] + 0.0144323 prot_P56761 [chloroplast] + 0.00342562 prot_P56779 [chloroplast] + 0.00150243 prot_P56781 [chloroplast] + 0.0025454 prot_P56782 [chloroplast] + 0.00239724 prot_P56790 [chloroplast] + 0.00163125 prot_P60129 [chloroplast] + 0.00139477 prot_P61839 [chloroplast] + 0.00161446 prot_P62095 [chloroplast] + 0.00152104 prot_P62100 [chloroplast] + 0.00138054 prot_P62109 [chloroplast] + 0.00172321 prot_P62113 [chloroplast] => O2, oxygen [chloroplast] + 4 H+, proton [thylakoidLumen] + 2 Plastoquinol-9 [chloroplast]
   Genes: ATTanz_1_CG10300 and ATTanz_1_CG10590 and ATTanz_1_CG11030 and ATTanz_1_CG11360 and ATTanz_1_1G15490 and ATTanz_1_1G42390 and ATTanz_1_1G59910 and ATTanz_1_1G70640 and ATTanz_1_2G14190 and ATTanz_1_2G29960 and ATTanz_1_3G30260 and ATTanz_1_4G14150 and ATTanz_1_5G66040 and AtCg00070 and AtCg00080 and AtCg00220 and AtCg00270 and AtCg00300 and AtCg00550 and AtCg00560 and AtCg00570 and AtCg00580 and AtCg00690 and AtCg00700

822. photosystem II, EC 1.10.3.9
   2 H2O, water [chloroplast] + 4 H+, proton [chloroplast] + 4 Photon [chloroplast] + 2 Plastoquinone-9 [chloroplast] + 0.00847227 prot_G00024 [chloroplast] + 0.00585607 prot_G00137 [chloroplast] + 0.00852701 prot_G00232 [chloroplast] + 0.0043989 prot_G00284 [chloroplast] + 0.00411388 prot_G00503 [chloroplast] + 0.00354605 prot_G00579 [chloroplast] + 0.00334461 prot_G00816 [chloroplast] + 0.00747528 prot_G01199 [chloroplast] + 0.0106338 prot_G01365 [chloroplast] + 0.0033811 prot_G01568 [chloroplast] + 0.0118793 prot_G01589 [chloroplast] + 0.0266649 prot_G01696 [chloroplast] + 0.0170967 prot_G01731 [chloroplast] + 0.0144323 prot_P56761 [chloroplast] + 0.00342562 prot_P56779 [chloroplast] + 0.00150243 prot_P56781 [chloroplast] + 0.0025454 prot_P56782 [chloroplast] + 0.00239724 prot_P56790 [chloroplast] + 0.00163125 prot_P60129 [chloroplast] + 0.00139477 prot_P61839 [chloroplast] + 0.00161446 prot_P62095 [chloroplast] + 0.00152104 prot_P62100 [chloroplast] + 0.00138054 prot_P62109 [chloroplast] + 0.00172321 prot_P62113 [chloroplast] => O2, oxygen [chloroplast] + 4 H+, proton [thylakoidLumen] + 2 Plastoquinol-9 [chloroplast]
   Genes: ATTanz_1_CG10300 and ATTanz_1_CG10590 and ATTanz_1_CG10940 and ATTanz_1_CG11450 and ATTanz_1_1G15490 and ATTanz_1_1G42390 and ATTanz_1_1G59910 and ATTanz_1_1G70640 and ATTanz_1_2G14190 and ATTanz_1_2G29960 and ATTanz_1_3G30260 and ATTanz_1_4G14150 and ATTanz_1_5G66040 and AtCg00070 and AtCg00080 and AtCg00220 and AtCg00270 and AtCg00300 and AtCg00550 and AtCg00560 and AtCg00570 and AtCg00580 and AtCg00690 and AtCg00700

823. photosystem II, EC 1.10.3.9
   2 H2O, water [chloroplast] + 4 H+, proton [chloroplast] + 4 Photon [chloroplast] + 2 Plastoquinone-9 [chloroplast] + 0.00847227 prot_G00024 [chloroplast] + 0.00585607 prot_G00137 [chloroplast] + 0.00852701 prot_G00232 [chloroplast] + 0.0043989 prot_G00284 [chloroplast] + 0.00411388 prot_G00503 [chloroplast] + 0.00354605 prot_G00579 [chloroplast] + 0.00334461 prot_G00816 [chloroplast] + 0.00721216 prot_G01079 [chloroplast] + 0.0106338 prot_G01365 [chloroplast] + 0.0033811 prot_G01568 [chloroplast] + 0.0170967 prot_G01717 [chloroplast] + 0.0118793 prot_G01761 [chloroplast] + 0.014829 prot_G01779 [chloroplast] + 0.0144323 prot_P56761 [chloroplast] + 0.00342562 prot_P56779 [chloroplast] + 0.00150243 prot_P56781 [chloroplast] + 0.0025454 prot_P56782 [chloroplast] + 0.00239724 prot_P56790 [chloroplast] + 0.00163125 prot_P60129 [chloroplast] + 0.00139477 prot_P61839 [chloroplast] + 0.00161446 prot_P62095 [chloroplast] + 0.00152104 prot_P62100 [chloroplast] + 0.00138054 prot_P62109 [chloroplast] + 0.00172321 prot_P62113 [chloroplast] => O2, oxygen [chloroplast] + 4 H+, proton [thylakoidLumen] + 2 Plastoquinol-9 [chloroplast]
   Genes: ATTanz_1_CG10430 and ATTanz_1_CG10940 and ATTanz_1_CG11150 and ATTanz_1_CG12230 and ATTanz_1_1G15490 and ATTanz_1_1G42390 and ATTanz_1_1G59910 and ATTanz_1_1G70640 and ATTanz_1_2G14190 and ATTanz_1_2G29960 and ATTanz_1_3G30260 and ATTanz_1_4G28350 and ATTanz_1_5G66040 and AtCg00070 and AtCg00080 and AtCg00220 and AtCg00270 and AtCg00300 and AtCg00550 and AtCg00560 and AtCg00570 and AtCg00580 and AtCg00690 and AtCg00700

824. photosystem II, EC 1.10.3.9
   2 H2O, water [chloroplast] + 4 H+, proton [chloroplast] + 4 Photon [chloroplast] + 2 Plastoquinone-9 [chloroplast] + 0.00847227 prot_G00024 [chloroplast] + 0.00585607 prot_G00137 [chloroplast] + 0.00852701 prot_G00232 [chloroplast] + 0.0043989 prot_G00284 [chloroplast] + 0.00411388 prot_G00503 [chloroplast] + 0.00354605 prot_G00579 [chloroplast] + 0.00334461 prot_G00816 [chloroplast] + 0.00747528 prot_G01199 [chloroplast] + 0.0106338 prot_G01365 [chloroplast] + 0.0118793 prot_G01589 [chloroplast] + 0.0170967 prot_G01639 [chloroplast] + 0.0266649 prot_G01696 [chloroplast] + 0.0033811 prot_G01722 [chloroplast] + 0.0144323 prot_P56761 [chloroplast] + 0.00342562 prot_P56779 [chloroplast] + 0.00150243 prot_P56781 [chloroplast] + 0.0025454 prot_P56782 [chloroplast] + 0.00239724 prot_P56790 [chloroplast] + 0.00163125 prot_P60129 [chloroplast] + 0.00139477 prot_P61839 [chloroplast] + 0.00161446 prot_P62095 [chloroplast] + 0.00152104 prot_P62100 [chloroplast] + 0.00138054 prot_P62109 [chloroplast] + 0.00172321 prot_P62113 [chloroplast] => O2, oxygen [chloroplast] + 4 H+, proton [thylakoidLumen] + 2 Plastoquinol-9 [chloroplast]
   Genes: ATTanz_1_CG10300 and ATTanz_1_CG10590 and ATTanz_1_CG10930 and ATTanz_1_CG11460 and ATTanz_1_1G15490 and ATTanz_1_1G42390 and ATTanz_1_1G59910 and ATTanz_1_1G70640 and ATTanz_1_2G14190 and ATTanz_1_2G29960 and ATTanz_1_3G30260 and ATTanz_1_4G14150 and ATTanz_1_5G66040 and AtCg00070 and AtCg00080 and AtCg00220 and AtCg00270 and AtCg00300 and AtCg00550 and AtCg00560 and AtCg00570 and AtCg00580 and AtCg00690 and AtCg00700

825. photosystem II, EC 1.10.3.9
   2 H2O, water [chloroplast] + 4 H+, proton [chloroplast] + 4 Photon [chloroplast] + 2 Plastoquinone-9 [chloroplast] + 0.00847227 prot_G00024 [chloroplast] + 0.00585607 prot_G00137 [chloroplast] + 0.00852701 prot_G00232 [chloroplast] + 0.0043989 prot_G00284 [chloroplast] + 0.00411388 prot_G00503 [chloroplast] + 0.00354605 prot_G00579 [chloroplast] + 0.00334461 prot_G00816 [chloroplast] + 0.00747528 prot_G01199 [chloroplast] + 0.0106338 prot_G01365 [chloroplast] + 0.0170967 prot_G01639 [chloroplast] + 0.0033811 prot_G01684 [chloroplast] + 0.0266649 prot_G01696 [chloroplast] + 0.0118793 prot_G01706 [chloroplast] + 0.0144323 prot_P56761 [chloroplast] + 0.00342562 prot_P56779 [chloroplast] + 0.00150243 prot_P56781 [chloroplast] + 0.0025454 prot_P56782 [chloroplast] + 0.00239724 prot_P56790 [chloroplast] + 0.00163125 prot_P60129 [chloroplast] + 0.00139477 prot_P61839 [chloroplast] + 0.00161446 prot_P62095 [chloroplast] + 0.00152104 prot_P62100 [chloroplast] + 0.00138054 prot_P62109 [chloroplast] + 0.00172321 prot_P62113 [chloroplast] => O2, oxygen [chloroplast] + 4 H+, proton [thylakoidLumen] + 2 Plastoquinol-9 [chloroplast]
   Genes: ATTanz_1_CG10190 and ATTanz_1_CG10590 and ATTanz_1_CG10930 and ATTanz_1_CG11570 and ATTanz_1_1G15490 and ATTanz_1_1G42390 and ATTanz_1_1G59910 and ATTanz_1_1G70640 and ATTanz_1_2G14190 and ATTanz_1_2G29960 and ATTanz_1_3G30260 and ATTanz_1_4G14150 and ATTanz_1_5G66040 and AtCg00070 and AtCg00080 and AtCg00220 and AtCg00270 and AtCg00300 and AtCg00550 and AtCg00560 and AtCg00570 and AtCg00580 and AtCg00690 and AtCg00700

826. photosystem II, EC 1.10.3.9
   2 H2O, water [chloroplast] + 4 H+, proton [chloroplast] + 4 Photon [chloroplast] + 2 Plastoquinone-9 [chloroplast] + 0.00847227 prot_G00024 [chloroplast] + 0.00585607 prot_G00137 [chloroplast] + 0.00852701 prot_G00232 [chloroplast] + 0.0043989 prot_G00284 [chloroplast] + 0.00411388 prot_G00503 [chloroplast] + 0.00354605 prot_G00579 [chloroplast] + 0.00334461 prot_G00816 [chloroplast] + 0.00747528 prot_G01199 [chloroplast] + 0.0106338 prot_G01365 [chloroplast] + 0.0118793 prot_G01726 [chloroplast] + 0.0170967 prot_G01731 [chloroplast] + 0.0033811 prot_G01765 [chloroplast] + 0.014829 prot_G01779 [chloroplast] + 0.0144323 prot_P56761 [chloroplast] + 0.00342562 prot_P56779 [chloroplast] + 0.00150243 prot_P56781 [chloroplast] + 0.0025454 prot_P56782 [chloroplast] + 0.00239724 prot_P56790 [chloroplast] + 0.00163125 prot_P60129 [chloroplast] + 0.00139477 prot_P61839 [chloroplast] + 0.00161446 prot_P62095 [chloroplast] + 0.00152104 prot_P62100 [chloroplast] + 0.00138054 prot_P62109 [chloroplast] + 0.00172321 prot_P62113 [chloroplast] => O2, oxygen [chloroplast] + 4 H+, proton [thylakoidLumen] + 2 Plastoquinol-9 [chloroplast]
   Genes: ATTanz_1_CG10040 and ATTanz_1_CG10430 and ATTanz_1_CG11360 and ATTanz_1_CG11450 and ATTanz_1_1G15490 and ATTanz_1_1G42390 and ATTanz_1_1G59910 and ATTanz_1_1G70640 and ATTanz_1_2G14190 and ATTanz_1_2G29960 and ATTanz_1_3G30260 and ATTanz_1_4G14150 and ATTanz_1_5G66040 and AtCg00070 and AtCg00080 and AtCg00220 and AtCg00270 and AtCg00300 and AtCg00550 and AtCg00560 and AtCg00570 and AtCg00580 and AtCg00690 and AtCg00700

827. photosystem II, EC 1.10.3.9
   2 H2O, water [chloroplast] + 4 H+, proton [chloroplast] + 4 Photon [chloroplast] + 2 Plastoquinone-9 [chloroplast] + 0.00847227 prot_G00024 [chloroplast] + 0.00585607 prot_G00137 [chloroplast] + 0.00852701 prot_G00232 [chloroplast] + 0.0043989 prot_G00284 [chloroplast] + 0.00411388 prot_G00503 [chloroplast] + 0.00354605 prot_G00579 [chloroplast] + 0.00334461 prot_G00816 [chloroplast] + 0.00747528 prot_G01199 [chloroplast] + 0.0106338 prot_G01365 [chloroplast] + 0.0033811 prot_G01722 [chloroplast] + 0.0118793 prot_G01726 [chloroplast] + 0.0167511 prot_G01767 [chloroplast] + 0.014829 prot_G01779 [chloroplast] + 0.0144323 prot_P56761 [chloroplast] + 0.00342562 prot_P56779 [chloroplast] + 0.00150243 prot_P56781 [chloroplast] + 0.0025454 prot_P56782 [chloroplast] + 0.00239724 prot_P56790 [chloroplast] + 0.00163125 prot_P60129 [chloroplast] + 0.00139477 prot_P61839 [chloroplast] + 0.00161446 prot_P62095 [chloroplast] + 0.00152104 prot_P62100 [chloroplast] + 0.00138054 prot_P62109 [chloroplast] + 0.00172321 prot_P62113 [chloroplast] => O2, oxygen [chloroplast] + 4 H+, proton [thylakoidLumen] + 2 Plastoquinol-9 [chloroplast]
   Genes: ATTanz_1_CG10040 and ATTanz_1_CG10430 and ATTanz_1_CG11350 and ATTanz_1_CG11460 and ATTanz_1_1G15490 and ATTanz_1_1G42390 and ATTanz_1_1G59910 and ATTanz_1_1G70640 and ATTanz_1_2G14190 and ATTanz_1_2G29960 and ATTanz_1_3G30260 and ATTanz_1_4G14150 and ATTanz_1_5G66040 and AtCg00070 and AtCg00080 and AtCg00220 and AtCg00270 and AtCg00300 and AtCg00550 and AtCg00560 and AtCg00570 and AtCg00580 and AtCg00690 and AtCg00700

828. photosystem II, EC 1.10.3.9
   2 H2O, water [chloroplast] + 4 H+, proton [chloroplast] + 4 Photon [chloroplast] + 2 Plastoquinone-9 [chloroplast] + 0.00847227 prot_G00024 [chloroplast] + 0.00585607 prot_G00137 [chloroplast] + 0.00852701 prot_G00232 [chloroplast] + 0.0043989 prot_G00284 [chloroplast] + 0.00411388 prot_G00503 [chloroplast] + 0.00354605 prot_G00579 [chloroplast] + 0.00334461 prot_G00816 [chloroplast] + 0.00747528 prot_G01199 [chloroplast] + 0.0106338 prot_G01365 [chloroplast] + 0.0106965 prot_G01588 [chloroplast] + 0.0266649 prot_G01619 [chloroplast] + 0.0170967 prot_G01673 [chloroplast] + 0.0033811 prot_G01740 [chloroplast] + 0.0144323 prot_P56761 [chloroplast] + 0.00342562 prot_P56779 [chloroplast] + 0.00150243 prot_P56781 [chloroplast] + 0.0025454 prot_P56782 [chloroplast] + 0.00239724 prot_P56790 [chloroplast] + 0.00163125 prot_P60129 [chloroplast] + 0.00139477 prot_P61839 [chloroplast] + 0.00161446 prot_P62095 [chloroplast] + 0.00152104 prot_P62100 [chloroplast] + 0.00138054 prot_P62109 [chloroplast] + 0.00172321 prot_P62113 [chloroplast] => O2, oxygen [chloroplast] + 4 H+, proton [thylakoidLumen] + 2 Plastoquinol-9 [chloroplast]
   Genes: ATTanz_1_CG10360 and ATTanz_1_CG10500 and ATTanz_1_CG11160 and ATTanz_1_CG11250 and ATTanz_1_1G15490 and ATTanz_1_1G42390 and ATTanz_1_1G59910 and ATTanz_1_1G70640 and ATTanz_1_2G14190 and ATTanz_1_2G29960 and ATTanz_1_3G30260 and ATTanz_1_4G14150 and ATTanz_1_5G66040 and AtCg00070 and AtCg00080 and AtCg00220 and AtCg00270 and AtCg00300 and AtCg00550 and AtCg00560 and AtCg00570 and AtCg00580 and AtCg00690 and AtCg00700

829. photosystem II, EC 1.10.3.9
   2 H2O, water [chloroplast] + 4 H+, proton [chloroplast] + 4 Photon [chloroplast] + 2 Plastoquinone-9 [chloroplast] + 0.00847227 prot_G00024 [chloroplast] + 0.00585607 prot_G00137 [chloroplast] + 0.00852701 prot_G00232 [chloroplast] + 0.0043989 prot_G00284 [chloroplast] + 0.00411388 prot_G00503 [chloroplast] + 0.00354605 prot_G00579 [chloroplast] + 0.00334461 prot_G00816 [chloroplast] + 0.00747528 prot_G01199 [chloroplast] + 0.0106338 prot_G01365 [chloroplast] + 0.0106965 prot_G01588 [chloroplast] + 0.0266649 prot_G01619 [chloroplast] + 0.0033811 prot_G01664 [chloroplast] + 0.0170967 prot_G01717 [chloroplast] + 0.0144323 prot_P56761 [chloroplast] + 0.00342562 prot_P56779 [chloroplast] + 0.00150243 prot_P56781 [chloroplast] + 0.0025454 prot_P56782 [chloroplast] + 0.00239724 prot_P56790 [chloroplast] + 0.00163125 prot_P60129 [chloroplast] + 0.00139477 prot_P61839 [chloroplast] + 0.00161446 prot_P62095 [chloroplast] + 0.00152104 prot_P62100 [chloroplast] + 0.00138054 prot_P62109 [chloroplast] + 0.00172321 prot_P62113 [chloroplast] => O2, oxygen [chloroplast] + 4 H+, proton [thylakoidLumen] + 2 Plastoquinol-9 [chloroplast]
   Genes: ATTanz_1_CG10360 and ATTanz_1_CG10500 and ATTanz_1_CG11150 and ATTanz_1_CG11260 and ATTanz_1_1G15490 and ATTanz_1_1G42390 and ATTanz_1_1G59910 and ATTanz_1_1G70640 and ATTanz_1_2G14190 and ATTanz_1_2G29960 and ATTanz_1_3G30260 and ATTanz_1_4G14150 and ATTanz_1_5G66040 and AtCg00070 and AtCg00080 and AtCg00220 and AtCg00270 and AtCg00300 and AtCg00550 and AtCg00560 and AtCg00570 and AtCg00580 and AtCg00690 and AtCg00700

830. photosystem II, EC 1.10.3.9
   2 H2O, water [chloroplast] + 4 H+, proton [chloroplast] + 4 Photon [chloroplast] + 2 Plastoquinone-9 [chloroplast] + 0.00847227 prot_G00024 [chloroplast] + 0.00585607 prot_G00137 [chloroplast] + 0.00852701 prot_G00232 [chloroplast] + 0.0043989 prot_G00284 [chloroplast] + 0.00411388 prot_G00503 [chloroplast] + 0.00354605 prot_G00579 [chloroplast] + 0.00334461 prot_G00816 [chloroplast] + 0.00747528 prot_G01199 [chloroplast] + 0.0106338 prot_G01365 [chloroplast] + 0.0033811 prot_G01636 [chloroplast] + 0.0266649 prot_G01696 [chloroplast] + 0.0118793 prot_G01706 [chloroplast] + 0.0170967 prot_G01731 [chloroplast] + 0.0144323 prot_P56761 [chloroplast] + 0.00342562 prot_P56779 [chloroplast] + 0.00150243 prot_P56781 [chloroplast] + 0.0025454 prot_P56782 [chloroplast] + 0.00239724 prot_P56790 [chloroplast] + 0.00163125 prot_P60129 [chloroplast] + 0.00139477 prot_P61839 [chloroplast] + 0.00161446 prot_P62095 [chloroplast] + 0.00152104 prot_P62100 [chloroplast] + 0.00138054 prot_P62109 [chloroplast] + 0.00172321 prot_P62113 [chloroplast] => O2, oxygen [chloroplast] + 4 H+, proton [thylakoidLumen] + 2 Plastoquinol-9 [chloroplast]
   Genes: ATTanz_1_CG10190 and ATTanz_1_CG10590 and ATTanz_1_CG11040 and ATTanz_1_CG11450 and ATTanz_1_1G15490 and ATTanz_1_1G42390 and ATTanz_1_1G59910 and ATTanz_1_1G70640 and ATTanz_1_2G14190 and ATTanz_1_2G29960 and ATTanz_1_3G30260 and ATTanz_1_4G14150 and ATTanz_1_5G66040 and AtCg00070 and AtCg00080 and AtCg00220 and AtCg00270 and AtCg00300 and AtCg00550 and AtCg00560 and AtCg00570 and AtCg00580 and AtCg00690 and AtCg00700

831. photosystem II, EC 1.10.3.9
   2 H2O, water [chloroplast] + 4 H+, proton [chloroplast] + 4 Photon [chloroplast] + 2 Plastoquinone-9 [chloroplast] + 0.00847227 prot_G00024 [chloroplast] + 0.00585607 prot_G00137 [chloroplast] + 0.00852701 prot_G00232 [chloroplast] + 0.0043989 prot_G00284 [chloroplast] + 0.00411388 prot_G00503 [chloroplast] + 0.00354605 prot_G00579 [chloroplast] + 0.00334461 prot_G00816 [chloroplast] + 0.00747528 prot_G01199 [chloroplast] + 0.0106338 prot_G01365 [chloroplast] + 0.0170967 prot_G01601 [chloroplast] + 0.0266649 prot_G01696 [chloroplast] + 0.0118793 prot_G01706 [chloroplast] + 0.0033811 prot_G01722 [chloroplast] + 0.0144323 prot_P56761 [chloroplast] + 0.00342562 prot_P56779 [chloroplast] + 0.00150243 prot_P56781 [chloroplast] + 0.0025454 prot_P56782 [chloroplast] + 0.00239724 prot_P56790 [chloroplast] + 0.00163125 prot_P60129 [chloroplast] + 0.00139477 prot_P61839 [chloroplast] + 0.00161446 prot_P62095 [chloroplast] + 0.00152104 prot_P62100 [chloroplast] + 0.00138054 prot_P62109 [chloroplast] + 0.00172321 prot_P62113 [chloroplast] => O2, oxygen [chloroplast] + 4 H+, proton [thylakoidLumen] + 2 Plastoquinol-9 [chloroplast]
   Genes: ATTanz_1_CG10190 and ATTanz_1_CG10590 and ATTanz_1_CG11030 and ATTanz_1_CG11460 and ATTanz_1_1G15490 and ATTanz_1_1G42390 and ATTanz_1_1G59910 and ATTanz_1_1G70640 and ATTanz_1_2G14190 and ATTanz_1_2G29960 and ATTanz_1_3G30260 and ATTanz_1_4G14150 and ATTanz_1_5G66040 and AtCg00070 and AtCg00080 and AtCg00220 and AtCg00270 and AtCg00300 and AtCg00550 and AtCg00560 and AtCg00570 and AtCg00580 and AtCg00690 and AtCg00700

832. photosystem II, EC 1.10.3.9
   2 H2O, water [chloroplast] + 4 H+, proton [chloroplast] + 4 Photon [chloroplast] + 2 Plastoquinone-9 [chloroplast] + 0.00847227 prot_G00024 [chloroplast] + 0.00585607 prot_G00137 [chloroplast] + 0.00852701 prot_G00232 [chloroplast] + 0.0043989 prot_G00284 [chloroplast] + 0.00411388 prot_G00503 [chloroplast] + 0.00354605 prot_G00579 [chloroplast] + 0.00334461 prot_G00816 [chloroplast] + 0.00747528 prot_G01199 [chloroplast] + 0.0106338 prot_G01365 [chloroplast] + 0.0106965 prot_G01588 [chloroplast] + 0.0266649 prot_G01696 [chloroplast] + 0.0170967 prot_G01717 [chloroplast] + 0.0033811 prot_G01740 [chloroplast] + 0.0144323 prot_P56761 [chloroplast] + 0.00342562 prot_P56779 [chloroplast] + 0.00150243 prot_P56781 [chloroplast] + 0.0025454 prot_P56782 [chloroplast] + 0.00239724 prot_P56790 [chloroplast] + 0.00163125 prot_P60129 [chloroplast] + 0.00139477 prot_P61839 [chloroplast] + 0.00161446 prot_P62095 [chloroplast] + 0.00152104 prot_P62100 [chloroplast] + 0.00138054 prot_P62109 [chloroplast] + 0.00172321 prot_P62113 [chloroplast] => O2, oxygen [chloroplast] + 4 H+, proton [thylakoidLumen] + 2 Plastoquinol-9 [chloroplast]
   Genes: ATTanz_1_CG10360 and ATTanz_1_CG10590 and ATTanz_1_CG11150 and ATTanz_1_CG11160 and ATTanz_1_1G15490 and ATTanz_1_1G42390 and ATTanz_1_1G59910 and ATTanz_1_1G70640 and ATTanz_1_2G14190 and ATTanz_1_2G29960 and ATTanz_1_3G30260 and ATTanz_1_4G14150 and ATTanz_1_5G66040 and AtCg00070 and AtCg00080 and AtCg00220 and AtCg00270 and AtCg00300 and AtCg00550 and AtCg00560 and AtCg00570 and AtCg00580 and AtCg00690 and AtCg00700

833. photosystem II, EC 1.10.3.9
   2 H2O, water [chloroplast] + 4 H+, proton [chloroplast] + 4 Photon [chloroplast] + 2 Plastoquinone-9 [chloroplast] + 0.00847227 prot_G00024 [chloroplast] + 0.00585607 prot_G00137 [chloroplast] + 0.00852701 prot_G00232 [chloroplast] + 0.0043989 prot_G00284 [chloroplast] + 0.00411388 prot_G00503 [chloroplast] + 0.00354605 prot_G00579 [chloroplast] + 0.00334461 prot_G00816 [chloroplast] + 0.00747528 prot_G01199 [chloroplast] + 0.0106338 prot_G01365 [chloroplast] + 0.0118793 prot_G01575 [chloroplast] + 0.0033811 prot_G01664 [chloroplast] + 0.0266649 prot_G01698 [chloroplast] + 0.0167511 prot_G01767 [chloroplast] + 0.0144323 prot_P56761 [chloroplast] + 0.00342562 prot_P56779 [chloroplast] + 0.00150243 prot_P56781 [chloroplast] + 0.0025454 prot_P56782 [chloroplast] + 0.00239724 prot_P56790 [chloroplast] + 0.00163125 prot_P60129 [chloroplast] + 0.00139477 prot_P61839 [chloroplast] + 0.00161446 prot_P62095 [chloroplast] + 0.00152104 prot_P62100 [chloroplast] + 0.00138054 prot_P62109 [chloroplast] + 0.00172321 prot_P62113 [chloroplast] => O2, oxygen [chloroplast] + 4 H+, proton [thylakoidLumen] + 2 Plastoquinol-9 [chloroplast]
   Genes: ATTanz_1_CG10110 and ATTanz_1_CG10540 and ATTanz_1_CG11260 and ATTanz_1_CG11350 and ATTanz_1_1G15490 and ATTanz_1_1G42390 and ATTanz_1_1G59910 and ATTanz_1_1G70640 and ATTanz_1_2G14190 and ATTanz_1_2G29960 and ATTanz_1_3G30260 and ATTanz_1_4G14150 and ATTanz_1_5G66040 and AtCg00070 and AtCg00080 and AtCg00220 and AtCg00270 and AtCg00300 and AtCg00550 and AtCg00560 and AtCg00570 and AtCg00580 and AtCg00690 and AtCg00700

834. photosystem II, EC 1.10.3.9
   2 H2O, water [chloroplast] + 4 H+, proton [chloroplast] + 4 Photon [chloroplast] + 2 Plastoquinone-9 [chloroplast] + 0.00847227 prot_G00024 [chloroplast] + 0.00585607 prot_G00137 [chloroplast] + 0.00852701 prot_G00232 [chloroplast] + 0.0043989 prot_G00284 [chloroplast] + 0.00411388 prot_G00503 [chloroplast] + 0.00354605 prot_G00579 [chloroplast] + 0.00334461 prot_G00816 [chloroplast] + 0.00721216 prot_G01079 [chloroplast] + 0.0106338 prot_G01365 [chloroplast] + 0.0170967 prot_G01639 [chloroplast] + 0.0033811 prot_G01740 [chloroplast] + 0.0118793 prot_G01761 [chloroplast] + 0.014829 prot_G01779 [chloroplast] + 0.0144323 prot_P56761 [chloroplast] + 0.00342562 prot_P56779 [chloroplast] + 0.00150243 prot_P56781 [chloroplast] + 0.0025454 prot_P56782 [chloroplast] + 0.00239724 prot_P56790 [chloroplast] + 0.00163125 prot_P60129 [chloroplast] + 0.00139477 prot_P61839 [chloroplast] + 0.00161446 prot_P62095 [chloroplast] + 0.00152104 prot_P62100 [chloroplast] + 0.00138054 prot_P62109 [chloroplast] + 0.00172321 prot_P62113 [chloroplast] => O2, oxygen [chloroplast] + 4 H+, proton [thylakoidLumen] + 2 Plastoquinol-9 [chloroplast]
   Genes: ATTanz_1_CG10430 and ATTanz_1_CG10930 and ATTanz_1_CG11160 and ATTanz_1_CG12230 and ATTanz_1_1G15490 and ATTanz_1_1G42390 and ATTanz_1_1G59910 and ATTanz_1_1G70640 and ATTanz_1_2G14190 and ATTanz_1_2G29960 and ATTanz_1_3G30260 and ATTanz_1_4G28350 and ATTanz_1_5G66040 and AtCg00070 and AtCg00080 and AtCg00220 and AtCg00270 and AtCg00300 and AtCg00550 and AtCg00560 and AtCg00570 and AtCg00580 and AtCg00690 and AtCg00700

835. photosystem II, EC 1.10.3.9
   2 H2O, water [chloroplast] + 4 H+, proton [chloroplast] + 4 Photon [chloroplast] + 2 Plastoquinone-9 [chloroplast] + 0.00847227 prot_G00024 [chloroplast] + 0.00585607 prot_G00137 [chloroplast] + 0.00852701 prot_G00232 [chloroplast] + 0.0043989 prot_G00284 [chloroplast] + 0.00411388 prot_G00503 [chloroplast] + 0.00354605 prot_G00579 [chloroplast] + 0.00334461 prot_G00816 [chloroplast] + 0.00747528 prot_G01199 [chloroplast] + 0.0106338 prot_G01365 [chloroplast] + 0.0118793 prot_G01575 [chloroplast] + 0.0170967 prot_G01673 [chloroplast] + 0.0266649 prot_G01698 [chloroplast] + 0.0033811 prot_G01765 [chloroplast] + 0.0144323 prot_P56761 [chloroplast] + 0.00342562 prot_P56779 [chloroplast] + 0.00150243 prot_P56781 [chloroplast] + 0.0025454 prot_P56782 [chloroplast] + 0.00239724 prot_P56790 [chloroplast] + 0.00163125 prot_P60129 [chloroplast] + 0.00139477 prot_P61839 [chloroplast] + 0.00161446 prot_P62095 [chloroplast] + 0.00152104 prot_P62100 [chloroplast] + 0.00138054 prot_P62109 [chloroplast] + 0.00172321 prot_P62113 [chloroplast] => O2, oxygen [chloroplast] + 4 H+, proton [thylakoidLumen] + 2 Plastoquinol-9 [chloroplast]
   Genes: ATTanz_1_CG10110 and ATTanz_1_CG10540 and ATTanz_1_CG11250 and ATTanz_1_CG11360 and ATTanz_1_1G15490 and ATTanz_1_1G42390 and ATTanz_1_1G59910 and ATTanz_1_1G70640 and ATTanz_1_2G14190 and ATTanz_1_2G29960 and ATTanz_1_3G30260 and ATTanz_1_4G14150 and ATTanz_1_5G66040 and AtCg00070 and AtCg00080 and AtCg00220 and AtCg00270 and AtCg00300 and AtCg00550 and AtCg00560 and AtCg00570 and AtCg00580 and AtCg00690 and AtCg00700

836. photosystem II, EC 1.10.3.9
   2 H2O, water [chloroplast] + 4 H+, proton [chloroplast] + 4 Photon [chloroplast] + 2 Plastoquinone-9 [chloroplast] + 0.00847227 prot_G00024 [chloroplast] + 0.00585607 prot_G00137 [chloroplast] + 0.00852701 prot_G00232 [chloroplast] + 0.0043989 prot_G00284 [chloroplast] + 0.00411388 prot_G00503 [chloroplast] + 0.00354605 prot_G00579 [chloroplast] + 0.00334461 prot_G00816 [chloroplast] + 0.00747528 prot_G01199 [chloroplast] + 0.0106338 prot_G01365 [chloroplast] + 0.0118793 prot_G01575 [chloroplast] + 0.0266649 prot_G01698 [chloroplast] + 0.0170967 prot_G01731 [chloroplast] + 0.0033811 prot_G01740 [chloroplast] + 0.0144323 prot_P56761 [chloroplast] + 0.00342562 prot_P56779 [chloroplast] + 0.00150243 prot_P56781 [chloroplast] + 0.0025454 prot_P56782 [chloroplast] + 0.00239724 prot_P56790 [chloroplast] + 0.00163125 prot_P60129 [chloroplast] + 0.00139477 prot_P61839 [chloroplast] + 0.00161446 prot_P62095 [chloroplast] + 0.00152104 prot_P62100 [chloroplast] + 0.00138054 prot_P62109 [chloroplast] + 0.00172321 prot_P62113 [chloroplast] => O2, oxygen [chloroplast] + 4 H+, proton [thylakoidLumen] + 2 Plastoquinol-9 [chloroplast]
   Genes: ATTanz_1_CG10110 and ATTanz_1_CG10540 and ATTanz_1_CG11160 and ATTanz_1_CG11450 and ATTanz_1_1G15490 and ATTanz_1_1G42390 and ATTanz_1_1G59910 and ATTanz_1_1G70640 and ATTanz_1_2G14190 and ATTanz_1_2G29960 and ATTanz_1_3G30260 and ATTanz_1_4G14150 and ATTanz_1_5G66040 and AtCg00070 and AtCg00080 and AtCg00220 and AtCg00270 and AtCg00300 and AtCg00550 and AtCg00560 and AtCg00570 and AtCg00580 and AtCg00690 and AtCg00700

837. photosystem II, EC 1.10.3.9
   2 H2O, water [chloroplast] + 4 H+, proton [chloroplast] + 4 Photon [chloroplast] + 2 Plastoquinone-9 [chloroplast] + 0.00847227 prot_G00024 [chloroplast] + 0.00585607 prot_G00137 [chloroplast] + 0.00852701 prot_G00232 [chloroplast] + 0.0043989 prot_G00284 [chloroplast] + 0.00411388 prot_G00503 [chloroplast] + 0.00354605 prot_G00579 [chloroplast] + 0.00334461 prot_G00816 [chloroplast] + 0.00747528 prot_G01199 [chloroplast] + 0.0106338 prot_G01365 [chloroplast] + 0.0118793 prot_G01575 [chloroplast] + 0.0266649 prot_G01698 [chloroplast] + 0.0170967 prot_G01717 [chloroplast] + 0.0033811 prot_G01722 [chloroplast] + 0.0144323 prot_P56761 [chloroplast] + 0.00342562 prot_P56779 [chloroplast] + 0.00150243 prot_P56781 [chloroplast] + 0.0025454 prot_P56782 [chloroplast] + 0.00239724 prot_P56790 [chloroplast] + 0.00163125 prot_P60129 [chloroplast] + 0.00139477 prot_P61839 [chloroplast] + 0.00161446 prot_P62095 [chloroplast] + 0.00152104 prot_P62100 [chloroplast] + 0.00138054 prot_P62109 [chloroplast] + 0.00172321 prot_P62113 [chloroplast] => O2, oxygen [chloroplast] + 4 H+, proton [thylakoidLumen] + 2 Plastoquinol-9 [chloroplast]
   Genes: ATTanz_1_CG10110 and ATTanz_1_CG10540 and ATTanz_1_CG11150 and ATTanz_1_CG11460 and ATTanz_1_1G15490 and ATTanz_1_1G42390 and ATTanz_1_1G59910 and ATTanz_1_1G70640 and ATTanz_1_2G14190 and ATTanz_1_2G29960 and ATTanz_1_3G30260 and ATTanz_1_4G14150 and ATTanz_1_5G66040 and AtCg00070 and AtCg00080 and AtCg00220 and AtCg00270 and AtCg00300 and AtCg00550 and AtCg00560 and AtCg00570 and AtCg00580 and AtCg00690 and AtCg00700

838. photosystem II, EC 1.10.3.9
   2 H2O, water [chloroplast] + 4 H+, proton [chloroplast] + 4 Photon [chloroplast] + 2 Plastoquinone-9 [chloroplast] + 0.00847227 prot_G00024 [chloroplast] + 0.00585607 prot_G00137 [chloroplast] + 0.00852701 prot_G00232 [chloroplast] + 0.0043989 prot_G00284 [chloroplast] + 0.00411388 prot_G00503 [chloroplast] + 0.00354605 prot_G00579 [chloroplast] + 0.00334461 prot_G00816 [chloroplast] + 0.00747528 prot_G01199 [chloroplast] + 0.0106338 prot_G01365 [chloroplast] + 0.0118793 prot_G01575 [chloroplast] + 0.0033811 prot_G01684 [chloroplast] + 0.0170967 prot_G01717 [chloroplast] + 0.014829 prot_G01779 [chloroplast] + 0.0144323 prot_P56761 [chloroplast] + 0.00342562 prot_P56779 [chloroplast] + 0.00150243 prot_P56781 [chloroplast] + 0.0025454 prot_P56782 [chloroplast] + 0.00239724 prot_P56790 [chloroplast] + 0.00163125 prot_P60129 [chloroplast] + 0.00139477 prot_P61839 [chloroplast] + 0.00161446 prot_P62095 [chloroplast] + 0.00152104 prot_P62100 [chloroplast] + 0.00138054 prot_P62109 [chloroplast] + 0.00172321 prot_P62113 [chloroplast] => O2, oxygen [chloroplast] + 4 H+, proton [thylakoidLumen] + 2 Plastoquinol-9 [chloroplast]
   Genes: ATTanz_1_CG10110 and ATTanz_1_CG10430 and ATTanz_1_CG11150 and ATTanz_1_CG11570 and ATTanz_1_1G15490 and ATTanz_1_1G42390 and ATTanz_1_1G59910 and ATTanz_1_1G70640 and ATTanz_1_2G14190 and ATTanz_1_2G29960 and ATTanz_1_3G30260 and ATTanz_1_4G14150 and ATTanz_1_5G66040 and AtCg00070 and AtCg00080 and AtCg00220 and AtCg00270 and AtCg00300 and AtCg00550 and AtCg00560 and AtCg00570 and AtCg00580 and AtCg00690 and AtCg00700

839. photosystem II, EC 1.10.3.9
   2 H2O, water [chloroplast] + 4 H+, proton [chloroplast] + 4 Photon [chloroplast] + 2 Plastoquinone-9 [chloroplast] + 0.00847227 prot_G00024 [chloroplast] + 0.00585607 prot_G00137 [chloroplast] + 0.00852701 prot_G00232 [chloroplast] + 0.0043989 prot_G00284 [chloroplast] + 0.00411388 prot_G00503 [chloroplast] + 0.00354605 prot_G00579 [chloroplast] + 0.00334461 prot_G00816 [chloroplast] + 0.00747528 prot_G01199 [chloroplast] + 0.0106338 prot_G01365 [chloroplast] + 0.0266649 prot_G01619 [chloroplast] + 0.0033811 prot_G01684 [chloroplast] + 0.0170967 prot_G01717 [chloroplast] + 0.0118793 prot_G01726 [chloroplast] + 0.0144323 prot_P56761 [chloroplast] + 0.00342562 prot_P56779 [chloroplast] + 0.00150243 prot_P56781 [chloroplast] + 0.0025454 prot_P56782 [chloroplast] + 0.00239724 prot_P56790 [chloroplast] + 0.00163125 prot_P60129 [chloroplast] + 0.00139477 prot_P61839 [chloroplast] + 0.00161446 prot_P62095 [chloroplast] + 0.00152104 prot_P62100 [chloroplast] + 0.00138054 prot_P62109 [chloroplast] + 0.00172321 prot_P62113 [chloroplast] => O2, oxygen [chloroplast] + 4 H+, proton [thylakoidLumen] + 2 Plastoquinol-9 [chloroplast]
   Genes: ATTanz_1_CG10040 and ATTanz_1_CG10500 and ATTanz_1_CG11150 and ATTanz_1_CG11570 and ATTanz_1_1G15490 and ATTanz_1_1G42390 and ATTanz_1_1G59910 and ATTanz_1_1G70640 and ATTanz_1_2G14190 and ATTanz_1_2G29960 and ATTanz_1_3G30260 and ATTanz_1_4G14150 and ATTanz_1_5G66040 and AtCg00070 and AtCg00080 and AtCg00220 and AtCg00270 and AtCg00300 and AtCg00550 and AtCg00560 and AtCg00570 and AtCg00580 and AtCg00690 and AtCg00700